reduced_model_S10 (LewisLabUCSD/iCHO3K): HYALURONAN METABOLISM
Organism: an organism or community that the file does not name
5 reactions and 9 genes.

1. beta-glucuronidase, lysosomal (GLCAASE8ly)
   h2o + hyaluronan => d-glucuronate + hyaluronan degradation product 1  (lysosome)
   Genes: Gusb or Hyal3

2. beta-N-acetylhexosaminidase, lysosomal (NACHEX27ly)
   h2o + hyaluronan degradation product 1 => n-acetyl-d-glucosamine + hyaluronan biosynthesis, precursor 1  (lysosome)
   Genes: Hexa or (Hexa and LOC100756663 and LOC100756951 and LOC100766960)

3. beta-glucuronidase, lysosomal (GLCAASE9ly)
   2 h2o + hyaluronan biosynthesis, precursor 1 => n-acetyl-d-glucosamine + d-glucuronate  (lysosome)
   Genes: Gusb

4. hyaluronan synthase (HAS1)
   udp-d-glucuronate [cytosol] + udp-n-acetyl-d-glucosamine [cytosol] => 2 H+ [cytosol] + 2 udp c9h11n2o12p2 [cytosol] + hyaluronan biosynthesis, precursor 1 [extracellular space]
   Genes: Has2 or Has3 or LOC113833756

5. hyaluronan synthase (HAS2)
   udp-d-glucuronate [cytosol] + udp-n-acetyl-d-glucosamine [cytosol] + hyaluronan biosynthesis, precursor 1 [extracellular space] => 2 H+ [cytosol] + 2 udp c9h11n2o12p2 [cytosol] + hyaluronan [extracellular space]
   Genes: Has2 or Has3 or LOC113833756

Genes: Gusb, Hyal3, Has2, Has3, LOC113833756, Hexa, LOC100756663, LOC100756951, LOC100766960